Starch and sucrose metabolism in an organism or community that the file does not name
Subsystem of SRR9205781.asm1 (Gibbons-Lab/2021_microbiome_course_data), a genome-scale metabolic model of an organism or community that the file does not name. It holds 12 reactions and 9 genes.
The model file names no subsystems; reactions are grouped by the subsystem or pathway that their identifiers have in BiGG, VMH, KEGG or MetaCyc, so a group may be only a fragment of its pathway.

1. Beta-glucosidase (BGLA), EC 3.2.1.21, 3.2.1.74
   Cellobiose + H2O <=> 2 D-Glucose  (cytosol)
   Genes: k141_53_25 or k141_96_89
   KEGG R00306, R06104; MetaNetX MNXR96241

2. Maltose 6  phosphate glucosidase (MAL6PG), EC 3.2.1.122
   H2O + Maltose 6'-phosphate <=> D-Glucose 6-phosphate + D-Glucose  (cytosol)
   Rhea 20421, 20422; KEGG R00838, R06115; MetaNetX MNXR101336

3. Beta-glucoside kinase (BGLK)
   ATP + Cellobiose + H2O => ADP + D-Glucose 6-phosphate + D-Glucose + H+  (cytosol)
   Genes: k141_105_5
   MetaNetX MNXR96243

4. Glycogen synthase  ADPGlc   4 units (GLCS3_1)
   4 ADPglucose => 4 ADP + Glycogen 4 units linear glucan + 4 H+  (cytosol)

5. 1 4 alpha glucan branching enzyme  glyg4n   bglyg4n (GLBRAN3)
   Glycogen 4 units linear glucan => Branching glycogen 4 units  (cytosol)

6. Glycogen debranching enzyme  bglyg4n   glyg4n (GLDBRAN3)
   Branching glycogen 4 units => Glycogen 4 units linear glucan  (cytosol)
   Genes: k141_107_9

7. Isoamylase (ISOAML)
   Branching glycogen 4 units + H2O => Maltotetraose  (cytosol)
   Genes: k141_107_9

8. RXN-12960 (MAK)
   ATP + Maltose <=> ADP + H+ + Alpha-maltose 1-phosphate  (cytosol)
   Genes: k141_31_2

9. Maltosyltransferase  4 units specific (MALTT)
   2 Alpha-maltose 1-phosphate => Glycogen 4 units linear glucan + 2 Phosphate  (cytosol)

10. Alpha glucosidase (MALT), EC 3.2.1.20
   H2O + Maltose => 2 D-Glucose  (cytosol)
   Genes: k141_53_41 or k141_60_163
   KEGG R00028; MetaNetX MNXR101350

11. MNXR86162 (PEPA)
   Maltose + Phosphate => H2O + Maltose 6'-phosphate  (cytosol)
   Genes: k141_19_85

12. PGMT_2
   Beta D Glucose 1 phosphate => D-Glucose 6-phosphate  (cytosol)
   Genes: k141_133_9